Thiamine metabolism in Pseudomonas putida KT2440
Subsystem of Pseudomonas putida KT2440_GCF_000007565.2.seed (wupeng1998/PEAR), a genome-scale metabolic model of Pseudomonas putida KT2440. It holds 9 reactions and 8 genes.
The model file names no subsystems; reactions are grouped by the subsystem or pathway that their identifiers have in BiGG, VMH, KEGG or MetaCyc, so a group may be only a fragment of its pathway.

reaction | equation | compartment | EC | gene rule | PMID
Thiamin hydrolase | H2O + Thiamin → H+ + Toxopyrimidine + 4-Methyl-5--2-hydroxyethyl-thiazole | cytosol | 3.5.99.2 | WP_049587920.1 or WP_010954070.1 | -
ATP:4-amino-5-hydroxymethyl-2-methylpyrimidine 5-phosphotransferase | ATP + Toxopyrimidine → ADP + H+ + 4-Amino-5-phosphomethyl-2-methylpyrimidine | cytosol | 2.7.1.49 | WP_010955404.1 | -
ATP:4-amino-2-methyl-5-phosphomethylpyrimidine phosphotransferase | ATP + H+ + 4-Amino-5-phosphomethyl-2-methylpyrimidine → ADP + 4-Amino-2-methyl-5-diphosphomethylpyrimidine | cytosol | 2.7.4.7 | WP_010955404.1 | -
2-methyl-4-amino-5-hydroxymethylpyrimidine-diphosphate:4-methyl-5-(2-phosphoethyl)-thiazole 2-methyl-4-aminopyridine-5-methenyltransferase | 4-Methyl-5--2-phosphoethyl-thiazole + 4-Amino-2-methyl-5-diphosphomethylpyrimidine → PPi + Thiamine phosphate | cytosol | 2.5.1.3 | WP_010955405.1 | -
ATP:thiamin-phosphate phosphotransferase | ATP + H+ + Thiamine phosphate → ADP + TPP | cytosol | 2.7.4.16 | WP_010951802.1 | -
thiamine-phosphate diphosphorylase | 2 H+ + 4-Amino-2-methyl-5-diphosphomethylpyrimidine + 2-(2-Carboxy-4-methylthiazol-5-yl)ethyl phosphate → CO2 + PPi + Thiamine phosphate | cytosol | 2.5.1.3 | WP_010955405.1 | -
thiC (gene name) | S-Adenosyl-L-methionine + AIR ⇌ Formate + L-Methionine + H+ + CO + 4-Amino-5-phosphomethyl-2-methylpyrimidine + 5'-Deoxyadenosine | cytosol | 4.1.99.17 | WP_010955502.1 | -
1-Deoxy-D-xylulose-5-phosphate pyruvate-lyase (carboxylating) | Pyruvate + H+ + Glyceraldehyde3-phosphate → CO2 + 1-deoxy-D-xylulose5-phosphate | cytosol | 2.2.1.7 | WP_010951809.1 | -
glycine oxidase | O2 + Glycine → H2O2 + Iminoglycine | cytosol | 1.4.3.19 | WP_010951878.1 | -

Genes: WP_010955405.1, WP_010955404.1, WP_049587920.1, WP_010954070.1, WP_010951809.1, WP_010951802.1, WP_010951878.1, WP_010955502.1